Microbial metabolism in diverse environments - Pseudoalteromonas viridis (part 1 of 2)
KEGG pathway pvb01120
Organism: Pseudoalteromonas viridis (Prokaryotes > Bacteria > other Gammaproteobacteria > Pseudoalteromonas)
Projected from a reference pathway through KEGG orthologs, so not all of it need apply to this organism.
Class: Pathway map

Pentose phosphate pathway (Pentose phosphate cycle) (module M00004, complete in this genome)
1. beta-D-Glucose 6-phosphate <=> D-Glucono-1,5-lactone 6-phosphate. beta-D-Glucose 6-phosphate + NADP+ <=> D-Glucono-1,5-lactone 6-phosphate + NADPH + H+ (R02736, EC 1.1.1.363, 1.1.1.49). Catalysed by glucose-6-phosphate 1-dehydrogenase: zwf (J5X90_12720). Alternatively: beta-D-Glucose 6-phosphate + NAD+ <=> D-Glucono-1,5-lactone 6-phosphate + NADH + H+ (R10907, EC 1.1.1.363). Catalysed by glucose-6-phosphate 1-dehydrogenase: zwf.
2. D-Glucono-1,5-lactone 6-phosphate <=> 6-Phospho-D-gluconate. D-Glucono-1,5-lactone 6-phosphate + H2O <=> 6-Phospho-D-gluconate (R02035, EC 3.1.1.31). Catalysed by 6-phosphogluconolactonase: pgl (J5X90_12725).
3. 6-Phospho-D-gluconate <=> D-Ribulose 5-phosphate. 6-Phospho-D-gluconate + NADP+ <=> D-Ribulose 5-phosphate + CO2 + NADPH + H+ (R01528, EC 1.1.1.44). Catalysed by 6-phosphogluconate dehydrogenase: gndA (J5X90_15335). Alternatively: 6-Phospho-D-gluconate + NAD+ <=> D-Ribulose 5-phosphate + CO2 + NADH + H+ (R10221, EC 1.1.1.343). Catalysed by 6-phosphogluconate dehydrogenase: gndA.
4. D-Ribulose 5-phosphate <=> D-Xylulose 5-phosphate (R01529, EC 5.1.3.1). Catalysed by ribulose-phosphate 3-epimerase: rpe (J5X90_06665).
5. From the product of step 3: D-Ribulose 5-phosphate <=> D-Ribose 5-phosphate. D-Ribose 5-phosphate <=> D-Ribulose 5-phosphate (R01056, EC 5.3.1.6). Catalysed by ribose 5-phosphate isomerase A: rpiA (J5X90_09255).
6. D-Ribose 5-phosphate + D-Xylulose 5-phosphate <=> Sedoheptulose 7-phosphate + D-Glyceraldehyde 3-phosphate. Sedoheptulose 7-phosphate + D-Glyceraldehyde 3-phosphate <=> D-Ribose 5-phosphate + D-Xylulose 5-phosphate (R01641, EC 2.2.1.1). Catalysed by transketolase: tkt (J5X90_18470).
7. Sedoheptulose 7-phosphate + D-Glyceraldehyde 3-phosphate <=> D-Erythrose 4-phosphate + D-Fructose 6-phosphate (R08575, EC 2.2.1.2). Catalysed by transaldolase: tal (J5X90_09465).
8. D-Erythrose 4-phosphate + D-Xylulose 5-phosphate <=> D-Fructose 6-phosphate + D-Glyceraldehyde 3-phosphate. D-Fructose 6-phosphate + D-Glyceraldehyde 3-phosphate <=> D-Erythrose 4-phosphate + D-Xylulose 5-phosphate (R01067, EC 2.2.1.1). Catalysed by transketolase: tkt.
9. D-Fructose 6-phosphate <=> alpha-D-Glucose 6-phosphate. alpha-D-Glucose 6-phosphate <=> D-Fructose 6-phosphate (R13199, EC 5.3.1.9). Catalysed by glucose-6-phosphate isomerase: pgi (J5X90_12715).
10. alpha-D-Glucose 6-phosphate <=> beta-D-Glucose 6-phosphate (R02739, EC 5.1.3.15, 5.3.1.9). Catalysed by glucose-6-phosphate 1-epimerase: J5X90_04960; glucose-6-phosphate isomerase: pgi.

Methylcitrate cycle (module M00982, complete in this genome)
1. Oxaloacetate + Propanoyl-CoA <=> 2-Methylcitrate. 2-Methylcitrate + CoA <=> Propanoyl-CoA + Oxaloacetate + H2O (R00931, EC 2.3.3.5). Catalysed by 2-methylcitrate synthase: prpC (J5X90_22565).
2. 2-Methylcitrate <=> 2-Methyl-trans-aconitate. 2-Methylcitrate <=> 2-Methyl-trans-aconitate + H2O (R11263, EC 4.2.1.117). Catalysed by 2-methylcitrate dehydratase (2-methyl-trans-aconitate forming): acnD (J5X90_22560).
3. 2-Methyl-trans-aconitate <=> (Z)-But-2-ene-1,2,3-tricarboxylate (R11264, EC 5.3.3.-). Catalysed by 2-methylaconitate isomerase: prpF (J5X90_22555).
4. (Z)-But-2-ene-1,2,3-tricarboxylate <=> (2S,3R)-3-Hydroxybutane-1,2,3-tricarboxylate. (2S,3R)-3-Hydroxybutane-1,2,3-tricarboxylate <=> (Z)-But-2-ene-1,2,3-tricarboxylate + H2O (R04425, EC 4.2.1.99). Catalysed by aconitate hydratase 2 / 2-methylisocitrate dehydratase: acnB (J5X90_06230), J5X90_15600.
5. (2S,3R)-3-Hydroxybutane-1,2,3-tricarboxylate <=> Succinate. (2S,3R)-3-Hydroxybutane-1,2,3-tricarboxylate <=> Pyruvate + Succinate (R00409, EC 4.1.3.30). Catalysed by isocitrate/methylisocitrate lyase: J5X90_19655; methylisocitrate lyase: prpB (J5X90_22570).
6. Succinate <=> Fumarate. Quinone + Succinate <=> Hydroquinone + Fumarate (R02164, EC 1.3.5.1). Catalysed by succinate dehydrogenase flavoprotein subunit: sdhA (J5X90_16055); succinate dehydrogenase iron-sulfur subunit: J5X90_16050; succinate dehydrogenase cytochrome b subunit: sdhC (J5X90_16065); succinate dehydrogenase membrane anchor subunit: sdhD (J5X90_16060).
7. Fumarate <=> (S)-Malate. (S)-Malate <=> Fumarate + H2O (R01082, EC 4.2.1.2). Catalysed by fumarate hydratase, class I: J5X90_16750; fumarate hydratase, class II: J5X90_05720.
8. (S)-Malate <=> Oxaloacetate. (S)-Malate + NAD+ <=> Oxaloacetate + NADH + H+ (R00342, EC 1.1.1.37). Catalysed by malate dehydrogenase: mdh (J5X90_09245).

Entner-Doudoroff pathway, glucose-6P => glyceraldehyde-3P + pyruvate (module M00008, complete in this genome)
1. beta-D-Glucose 6-phosphate <=> D-Glucono-1,5-lactone 6-phosphate. Reaction R02736 (zwf), as in step 1 of module M00004.
2. D-Glucono-1,5-lactone 6-phosphate <=> 6-Phospho-D-gluconate. Reaction R02035 (pgl), as in step 2 of module M00004.
3. 6-Phospho-D-gluconate <=> 2-Dehydro-3-deoxy-6-phospho-D-gluconate. 6-Phospho-D-gluconate <=> 2-Dehydro-3-deoxy-6-phospho-D-gluconate + H2O (R02036, EC 4.2.1.12). Catalysed by phosphogluconate dehydratase: J5X90_13750.
4. 2-Dehydro-3-deoxy-6-phospho-D-gluconate <=> D-Glyceraldehyde 3-phosphate + Pyruvate (R05605, EC 4.1.2.14). Catalysed by 2-dehydro-3-deoxyphosphogluconate aldolase / (4S)-4-hydroxy-2-oxoglutarate aldolase: J5X90_13755.

Assimilatory sulfate reduction, sulfate => H2S (module M00176, complete in this genome)
1. Sulfate <=> Adenylyl sulfate. ATP + Sulfate <=> Diphosphate + Adenylyl sulfate (R00529, EC 2.7.7.4). Catalysed by sulfate adenylyltransferase subunit 1: cysN (J5X90_06975); sulfate adenylyltransferase subunit 2: cysD (J5X90_06980).
2. Adenylyl sulfate <=> 3'-Phosphoadenylyl sulfate. ATP + Adenylyl sulfate <=> ADP + 3'-Phosphoadenylyl sulfate (R00509, EC 2.7.1.25). Catalysed by adenylylsulfate kinase: cysC (J5X90_06965).
3. 3'-Phosphoadenylyl sulfate <=> Sulfite. Thioredoxin + 3'-Phosphoadenylyl sulfate <=> Thioredoxin disulfide + Sulfite + Adenosine 3',5'-bisphosphate (R02021, EC 1.8.4.8). Catalysed by phosphoadenosine phosphosulfate reductase: J5X90_04075.
4. Sulfite <=> Hydrogen sulfide. Hydrogen sulfide + 3 NADP+ + 3 H2O <=> Sulfite + 3 NADPH + 3 H+ (R00858, EC 1.8.1.2). Catalysed by sulfite reductase (NADPH) flavoprotein alpha-component: J5X90_04085; sulfite reductase (NADPH) hemoprotein beta-component: cysI (J5X90_04080).

Phosphate acetyltransferase-acetate kinase pathway, acetyl-CoA => acetate (module M00579, complete in this genome)
1. Acetyl-CoA <=> Acetyl phosphate. Acetyl-CoA + Orthophosphate <=> CoA + Acetyl phosphate (R00230, EC 2.3.1.8). Catalysed by phosphate acetyltransferase: pta (J5X90_16370).
2. Acetyl phosphate <=> Acetate. ATP + Acetate <=> ADP + Acetyl phosphate (R00315, EC 2.7.2.1). Catalysed by acetate kinase: J5X90_16365.

Reductive pentose phosphate cycle (Calvin cycle) (module M00165, partly present)
1. CO2 + D-Ribulose 1,5-bisphosphate <=> 3-Phospho-D-glycerate. Reaction R00024. No gene is listed for this step.
2. 3-Phospho-D-glycerate <=> 3-Phospho-D-glyceroyl phosphate. ATP + 3-Phospho-D-glycerate <=> ADP + 3-Phospho-D-glyceroyl phosphate (R01512, EC 2.7.2.3). Catalysed by phosphoglycerate kinase: J5X90_02775.
3. 3-Phospho-D-glyceroyl phosphate <=> D-Glyceraldehyde 3-phosphate. D-Glyceraldehyde 3-phosphate + Orthophosphate + NAD+ <=> 3-Phospho-D-glyceroyl phosphate + NADH + H+ (R01061, EC 1.2.1.12). Catalysed by glyceraldehyde 3-phosphate dehydrogenase (phosphorylating): J5X90_13240, gap (J5X90_13760).
4. D-Glyceraldehyde 3-phosphate <=> Glycerone phosphate (R01015, EC 5.3.1.1). Catalysed by triosephosphate isomerase (TIM): J5X90_12780.
5. D-Glyceraldehyde 3-phosphate + Glycerone phosphate <=> D-Fructose 1,6-bisphosphate. D-Fructose 1,6-bisphosphate <=> Glycerone phosphate + D-Glyceraldehyde 3-phosphate (R01068, EC 4.1.2.13). Catalysed by fructose-bisphosphate aldolase, class II: fba (J5X90_02770).
6. D-Fructose 1,6-bisphosphate <=> D-Fructose 6-phosphate. D-Fructose 1,6-bisphosphate + H2O <=> D-Fructose 6-phosphate + Orthophosphate (R00762, EC 3.1.3.11). Catalysed by fructose-1,6-bisphosphatase I: J5X90_08025.
7. D-Fructose 6-phosphate + D-Glyceraldehyde 3-phosphate <=> D-Erythrose 4-phosphate + D-Xylulose 5-phosphate. Reaction R01067 (tkt), as in step 8 of module M00004.
8. D-Erythrose 4-phosphate + Glycerone phosphate <=> Sedoheptulose 1,7-bisphosphate. Sedoheptulose 1,7-bisphosphate <=> Glycerone phosphate + D-Erythrose 4-phosphate (R01829, EC 4.1.2.13). Catalysed by fructose-bisphosphate aldolase, class II: fba.
9. From the product of step 7: D-Erythrose 4-phosphate + D-Fructose 6-phosphate <=> Sedoheptulose 7-phosphate + D-Glyceraldehyde 3-phosphate. Reaction R08575 (tal), as in step 7 of module M00004.
10. From the product of step 8: Sedoheptulose 1,7-bisphosphate <=> Sedoheptulose 7-phosphate. Reaction R01845. No gene is listed for this step.
11. Sedoheptulose 7-phosphate + D-Glyceraldehyde 3-phosphate <=> D-Ribose 5-phosphate + D-Xylulose 5-phosphate. Reaction R01641 (tkt), as in step 6 of module M00004.
12. D-Ribose 5-phosphate <=> D-Ribulose 5-phosphate. Reaction R01056 (rpiA), as in step 5 of module M00004.
13. From the product of step 11: D-Xylulose 5-phosphate <=> D-Ribulose 5-phosphate. Reaction R01529 (rpe), as in step 4 of module M00004.
14. D-Ribulose 5-phosphate <=> D-Ribulose 1,5-bisphosphate. ATP + D-Ribulose 5-phosphate <=> ADP + D-Ribulose 1,5-bisphosphate (R01523, EC 2.7.1.19). Catalysed by phosphoribulokinase: J5X90_03660.

Reductive citrate cycle (Arnon-Buchanan cycle) (module M00173, partly present)
1. Acetyl-CoA <=> Pyruvate. Reaction R01196 or R10866. No gene is listed for this step.
2. Pyruvate <=> Phosphoenolpyruvate. ATP + Pyruvate + H2O <=> AMP + Phosphoenolpyruvate + Orthophosphate (R00199, EC 2.7.9.2). Catalysed by pyruvate, water dikinase: J5X90_05260, ppsA (J5X90_19720).
3. Phosphoenolpyruvate <=> Oxaloacetate. Orthophosphate + Oxaloacetate <=> H2O + Phosphoenolpyruvate + CO2 (R00345, EC 4.1.1.31). Catalysed by phosphoenolpyruvate carboxylase: ppc (J5X90_20505).
4. Oxaloacetate <=> (S)-Malate. Reaction R00342 (mdh), as in step 8 of module M00982.
5. (S)-Malate <=> Fumarate. Reaction R01082 (J5X90_16750, J5X90_05720), as in step 7 of module M00982.
6. Fumarate <=> Succinate. Reaction R02164 (sdhA, J5X90_16050, sdhC, sdhD), as in step 6 of module M00982.
7. Succinate <=> Succinyl-CoA. ATP + Succinate + CoA <=> ADP + Orthophosphate + Succinyl-CoA (R00405, EC 6.2.1.5). Catalysed by succinyl-CoA synthetase alpha subunit: sucD (J5X90_16030); succinyl-CoA synthetase beta subunit: sucC (J5X90_16035).
8. Succinyl-CoA <=> 2-Oxoglutarate. Reaction R01197. No gene is listed for this step.
9. 2-Oxoglutarate <=> Isocitrate. Isocitrate + NADP+ <=> 2-Oxoglutarate + CO2 + NADPH + H+ (R00267, EC 1.1.1.42). Catalysed by isocitrate dehydrogenase: J5X90_13635.
10. Isocitrate <=> cis-Aconitate. Isocitrate <=> cis-Aconitate + H2O (R01900, EC 4.2.1.3). Catalysed by aconitate hydratase 2 / 2-methylisocitrate dehydratase: acnB, J5X90_15600.
11. cis-Aconitate <=> Citrate. Citrate <=> cis-Aconitate + H2O (R01325, EC 4.2.1.3). Catalysed by aconitate hydratase 2 / 2-methylisocitrate dehydratase: acnB, J5X90_15600.
12. Citrate <=> (3S)-Citryl-CoA. Reaction R01322. No gene is listed for this step.
13. (3S)-Citryl-CoA <=> Oxaloacetate + Acetyl-CoA. Reaction R00354. No gene is listed for this step.

Formaldehyde assimilation, serine pathway (module M00346, partly present)
1. Glycine <=> L-Serine. 5,10-Methylenetetrahydrofolate + Glycine + H2O <=> Tetrahydrofolate + L-Serine (R00945, EC 2.1.2.1). Catalysed by glycine hydroxymethyltransferase: J5X90_00465, J5X90_06465.
2. L-Serine <=> Hydroxypyruvate. Reaction R00588. No gene is listed for this step.
3. Hydroxypyruvate <=> D-Glycerate. D-Glycerate + NAD+ <=> Hydroxypyruvate + NADH + H+ (R01388, EC 1.1.1.29, 1.1.1.81). Catalysed by glycerate dehydrogenase: J5X90_10660; glyoxylate/hydroxypyruvate reductase: J5X90_18015.
4. D-Glycerate <=> 2-Phospho-D-glycerate. Reaction R08572. No gene is listed for this step.
5. 2-Phospho-D-glycerate <=> Phosphoenolpyruvate. 2-Phospho-D-glycerate <=> Phosphoenolpyruvate + H2O (R00658, EC 4.2.1.11). Catalysed by enolase 1/2/3: eno (J5X90_10275).
6. Phosphoenolpyruvate <=> Oxaloacetate. Reaction R00345 (ppc), as in step 3 of module M00173.
7. Oxaloacetate <=> (S)-Malate. Reaction R00342 (mdh), as in step 8 of module M00982.
8. (S)-Malate <=> L-Malyl-CoA. Reaction R01256. No gene is listed for this step.
9. L-Malyl-CoA <=> Glyoxylate. Reaction R00473. No gene is listed for this step.
10. Glyoxylate <=> Glycine. Reaction R00588. No gene is listed for this step.

Further reactions
* Acetyl-CoA <=> Malonyl-CoA. ATP + Acetyl-CoA + HCO3- <=> ADP + Orthophosphate + Malonyl-CoA (R00742, EC 6.4.1.2). Catalysed by acetyl-CoA carboxylase, biotin carboxylase subunit: accC (J5X90_03845); acetyl-CoA carboxylase carboxyl transferase subunit alpha: accA (J5X90_12100); acetyl-CoA carboxylase carboxyl transferase subunit beta: J5X90_00200; acetyl-CoA carboxylase biotin carboxyl carrier protein: J5X90_03840.
* 3-Hydroxypropionyl-CoA <=> Propenoyl-CoA. 3-Hydroxypropionyl-CoA <=> Propenoyl-CoA + H2O (R03045, EC 4.2.1.17). Catalysed by 3-hydroxyacyl-CoA dehydrogenase / enoyl-CoA hydratase / 3-hydroxybutyryl-CoA epimerase: fadJ (J5X90_16940); 3-hydroxyacyl-CoA dehydrogenase / enoyl-CoA hydratase / 3-hydroxybutyryl-CoA epimerase / enoyl-CoA isomerase: fadB (J5X90_05555).
* Crotonoyl-CoA <=> (S)-3-Hydroxybutanoyl-CoA. (S)-3-Hydroxybutanoyl-CoA <=> Crotonoyl-CoA + H2O (R03026, EC 4.2.1.17). Catalysed by 3-hydroxyacyl-CoA dehydrogenase / enoyl-CoA hydratase / 3-hydroxybutyryl-CoA epimerase: fadJ; 3-hydroxyacyl-CoA dehydrogenase / enoyl-CoA hydratase / 3-hydroxybutyryl-CoA epimerase / enoyl-CoA isomerase: fadB.
* (S)-3-Hydroxybutanoyl-CoA <=> Acetoacetyl-CoA. (S)-3-Hydroxybutanoyl-CoA + NAD+ <=> Acetoacetyl-CoA + NADH + H+ (R01975, EC 1.1.1.35). Catalysed by 3-hydroxyacyl-CoA dehydrogenase / enoyl-CoA hydratase / 3-hydroxybutyryl-CoA epimerase: fadJ; 3-hydroxyacyl-CoA dehydrogenase / enoyl-CoA hydratase / 3-hydroxybutyryl-CoA epimerase / enoyl-CoA isomerase: fadB.
* Acetoacetyl-CoA <=> Acetyl-CoA. 2 Acetyl-CoA <=> CoA + Acetoacetyl-CoA (R00238, EC 2.3.1.16, 2.3.1.9). Catalysed by acetyl-CoA C-acetyltransferase: J5X90_16165; acetyl-CoA acyltransferase: fadA (J5X90_05550), fadI (J5X90_16945).
* 2-Hydroxymuconate <=> gamma-Oxalocrotonate (R03966, EC 5.3.2.6). Catalysed by 4-oxalocrotonate tautomerase: J5X90_01245.
* 2-Hydroxy-5-methyl-cis,cis-muconate <=> 2-Oxo-5-methyl-cis-muconate (R05389, EC 5.3.2.6). Catalysed by 4-oxalocrotonate tautomerase: J5X90_01245.
* Acetoacetyl-CoA <=> (R)-3-Hydroxybutanoyl-CoA. (R)-3-Hydroxybutanoyl-CoA + NADP+ <=> Acetoacetyl-CoA + NADPH + H+ (R01977, EC 1.1.1.36). Catalysed by acetoacetyl-CoA reductase: J5X90_00110.
* Oxaloacetate + Acetyl-CoA <=> Citrate. Citrate + CoA <=> Acetyl-CoA + H2O + Oxaloacetate (R00351, EC 2.3.3.1, 2.3.3.5). Catalysed by citrate synthase: J5X90_16070; 2-methylcitrate synthase: prpC.
* Isocitrate <=> Oxalosuccinate. Isocitrate + NADP+ <=> Oxalosuccinate + NADPH + H+ (R01899, EC 1.1.1.42). Catalysed by isocitrate dehydrogenase: J5X90_13635.
* Oxalosuccinate <=> 2-Oxoglutarate. Oxalosuccinate <=> 2-Oxoglutarate + CO2 (R00268, EC 1.1.1.42). Catalysed by isocitrate dehydrogenase: J5X90_13635.
* 2-Oxoglutarate <=> L-Glutamate. L-Glutamate + NADP+ + H2O <=> 2-Oxoglutarate + Ammonia + NADPH + H+ (R00248, EC 1.4.1.13). Catalysed by glutamate synthase (NADPH) small chain: J5X90_17385.
* 5-Oxopentanoate <=> Glutarate. 5-Oxopentanoate + NAD+ + H2O <=> Glutarate + NADH + H+ (R02401, EC 1.2.1.20). Catalysed by succinate-semialdehyde dehydrogenase / glutarate-semialdehyde dehydrogenase: J5X90_01990.
* L-Lysine <=> D-Lysine (R00460, EC 5.1.1.10). Catalysed by amino-acid racemase: J5X90_20760.
* (R)-2-Hydroxyglutarate <=> 2-Oxoglutarate (R13036, EC 1.1.-.-). Catalysed by (R)-2-hydroxyglutarate dehydrogenase: J5X90_19730.
* 5-Carboxy-2-pentenoyl-CoA <=> (3S)-3-Hydroxyadipyl-CoA. 5-Carboxy-2-pentenoyl-CoA + H2O <=> (3S)-3-Hydroxyadipyl-CoA (R06942, EC 4.2.1.17). Catalysed by 3-hydroxyacyl-CoA dehydrogenase / enoyl-CoA hydratase / 3-hydroxybutyryl-CoA epimerase: fadJ; 3-hydroxyacyl-CoA dehydrogenase / enoyl-CoA hydratase / 3-hydroxybutyryl-CoA epimerase / enoyl-CoA isomerase: fadB.
* (3S)-3-Hydroxyadipyl-CoA <=> 3-Oxoadipyl-CoA. (3S)-3-Hydroxyadipyl-CoA + NAD+ <=> 3-Oxoadipyl-CoA + NADH + H+ (R06941, EC 1.1.1.35). Catalysed by 3-hydroxyacyl-CoA dehydrogenase / enoyl-CoA hydratase / 3-hydroxybutyryl-CoA epimerase: fadJ; 3-hydroxyacyl-CoA dehydrogenase / enoyl-CoA hydratase / 3-hydroxybutyryl-CoA epimerase / enoyl-CoA isomerase: fadB.
* 3-Oxoadipyl-CoA <=> Succinyl-CoA. Succinyl-CoA + Acetyl-CoA <=> CoA + 3-Oxoadipyl-CoA (R00829, EC 2.3.1.16). Catalysed by acetyl-CoA acyltransferase: fadA, fadI.
* Acetate <=> Acetyl-CoA. ATP + Acetate + CoA <=> AMP + Diphosphate + Acetyl-CoA (R00235, EC 6.2.1.1). Catalysed by acetyl-CoA synthetase: acs (J5X90_08625).
* 10-Formyltetrahydrofolate <=> 5,10-Methenyltetrahydrofolate. 5,10-Methenyltetrahydrofolate + H2O <=> 10-Formyltetrahydrofolate + H+ (R01655, EC 3.5.4.9). Catalysed by methylenetetrahydrofolate dehydrogenase (NADP+) / methenyltetrahydrofolate cyclohydrolase: folD (J5X90_10120).
* 5,10-Methenyltetrahydrofolate <=> 5,10-Methylenetetrahydrofolate. 5,10-Methylenetetrahydrofolate + NADP+ <=> 5,10-Methenyltetrahydrofolate + NADPH (R01220, EC 1.5.1.5). Catalysed by methylenetetrahydrofolate dehydrogenase (NADP+) / methenyltetrahydrofolate cyclohydrolase: folD.
* (2R)-3-Sulfolactate <=> 3-Sulfopyruvate. (2R)-3-Sulfolactate + NAD+ <=> 3-Sulfopyruvate + NADH + H+ (R07136, EC 1.1.1.37). Catalysed by malate dehydrogenase: mdh.
* D-Galactonate <=> 2-Dehydro-3-deoxy-D-galactonate. D-Galactonate <=> 2-Dehydro-3-deoxy-D-galactonate + H2O (R03033, EC 4.2.1.6). Catalysed by galactonate dehydratase: J5X90_02040.
* L-Aspartate <=> 4-Phospho-L-aspartate. ATP + L-Aspartate <=> ADP + 4-Phospho-L-aspartate (R00480, EC 2.7.2.4). Catalysed by aspartate kinase: J5X90_00655, lysC (J5X90_16305); bifunctional aspartokinase / homoserine dehydrogenase 1: thrA (J5X90_00480); bifunctional aspartokinase / homoserine dehydrogenase 2: metL (J5X90_06600).
* 4-Phospho-L-aspartate <=> L-Aspartate 4-semialdehyde. L-Aspartate 4-semialdehyde + Orthophosphate + NADP+ <=> 4-Phospho-L-aspartate + NADPH + H+ (R02291, EC 1.2.1.11). Catalysed by aspartate-semialdehyde dehydrogenase: J5X90_00215, asd (J5X90_19770).
* 5-Carboxymethyl-2-hydroxymuconate <=> 5-Carboxy-2-oxohept-3-enedioate (R04379, EC 5.3.3.10). Catalysed by 5-carboxymethyl-2-hydroxymuconate isomerase: J5X90_08365.
* 3-Oxopropanoate <=> Acetyl-CoA. 3-Oxopropanoate + CoA + NAD+ <=> Acetyl-CoA + CO2 + NADH + H+ (R00705, EC 1.2.1.18, 1.2.1.27). Catalysed by malonate-semialdehyde dehydrogenase (acetylating) / methylmalonate-semialdehyde dehydrogenase: J5X90_16160.
* 3-Oxopropanoate <=> Acetyl-CoA. 3-Oxopropanoate + CoA + NADP+ <=> Acetyl-CoA + CO2 + NADPH + H+ (R00706, EC 1.2.1.18). Catalysed by malonate-semialdehyde dehydrogenase (acetylating) / methylmalonate-semialdehyde dehydrogenase: J5X90_16160.
* D-Fructose 6-phosphate <=> D-Fructose 1,6-bisphosphate. ATP + D-Fructose 6-phosphate <=> ADP + D-Fructose 1,6-bisphosphate (R00756, EC 2.7.1.11). Catalysed by 6-phosphofructokinase 1: J5X90_18360.
* Oxaloacetate <=> Phosphoenolpyruvate. ATP + Oxaloacetate <=> ADP + Phosphoenolpyruvate + CO2 (R00341, EC 4.1.1.49). Catalysed by phosphoenolpyruvate carboxykinase (ATP): J5X90_07250.
* (S)-Malate <=> Pyruvate + CO2. (S)-Malate + NADP+ <=> Pyruvate + CO2 + NADPH + H+ (R00216, EC 1.1.1.40). Catalysed by malate dehydrogenase (oxaloacetate-decarboxylating)(NADP+): J5X90_06585.
* Glycolate <=> Glyoxylate. Glycolate + NADP+ <=> Glyoxylate + NADPH + H+ (R00465, EC 1.1.1.79). Catalysed by glyoxylate/hydroxypyruvate reductase: J5X90_18015.
* Glycolate <=> Glyoxylate. Glycolate + NAD+ <=> Glyoxylate + NADH + H+ (R00717, EC 1.1.1.29). Catalysed by glycerate dehydrogenase: J5X90_10660.
* Fumarate + Acetoacetate <=> 4-Fumarylacetoacetate. Acetoacetate + Fumarate <=> 4-Fumarylacetoacetate + H2O (R01364, EC 3.7.1.2). Catalysed by fumarylacetoacetase: fahA (J5X90_11270).
* Pyruvate <=> Phosphoenolpyruvate. ATP + Pyruvate <=> ADP + Phosphoenolpyruvate (R00200, EC 2.7.1.40). Catalysed by pyruvate kinase: pyk (J5X90_15340).
* Pyruvate <=> Acetyl-CoA. Pyruvate + CoA + NAD+ <=> Acetyl-CoA + CO2 + NADH + H+ (R00209, EC 1.2.1.104). Catalysed by pyruvate dehydrogenase E1 component: aceE (J5X90_01455); dihydrolipoyl dehydrogenase: lpdA (J5X90_01445), J5X90_19290; pyruvate dehydrogenase E2 component (dihydrolipoyllysine-residue acetyltransferase): aceF (J5X90_01450).
* Succinate semialdehyde <=> Succinate. Succinate semialdehyde + NAD+ + H2O <=> Succinate + NADH + H+ (R00713, EC 1.2.1.16). Catalysed by succinate-semialdehyde dehydrogenase / glutarate-semialdehyde dehydrogenase: J5X90_01990.
